# Vancomycin resistance - Pseudomonas sp. VLB120
KEGG pathway psv01502
Organism: Pseudomonas sp. VLB120 (Prokaryotes > Bacteria > other Gammaproteobacteria > Pseudomonas)
Derived from the reference map by orthology, which does not show that the pathway is active here.
Only part of this genome's gene assignments is listed here.
Class: Human Diseases > Drug resistance: antimicrobial

## Genes
* mraY (PVLB_04495): phospho-N-acetylmuramoyl-pentapeptide-transferase [K01000; EC 2.7.8.13]
* dadX (PVLB_24950): alanine racemase [K01775; EC 5.1.1.1]
* ddl (PVLB_04520): D-alanine--D-alanine ligase [K01921; EC 6.3.2.4]
* PVLB_04490: UDP-N-acetylmuramoyl-tripeptide--D-alanyl-D-alanine ligase [K01929; EC 6.3.2.10]
* murG (PVLB_04510): undecaprenyldiphospho-muramoylpentapeptide beta-N-acetylglucosaminyltransferase [K02563; EC 2.4.1.227]
